Lipopolysaccharide biosynthesis - Verrucomicrobia bacterium IMCC26134
KEGG pathway vba00540
Organism: Verrucomicrobia bacterium IMCC26134 (Prokaryotes > Bacteria > Verrucomicrobiota > unclassified Verrucomicrobia)
Genes are placed on KEGG's reference pathway by orthology. The organism may not use every step.
Class: Metabolism > Glycan biosynthesis and metabolism

Lipopolysaccharide (LPS) is the major component of the outer membrane of Gram-negative bacteria consisting of three domains: a hydrophobic anchor called lipid A, a non-repeating core oligosaccharide (OS) and a repetitive glycan polymer called O-antigen or O-polysaccharide (O-PS). The enzymes for the biosynthesis of lipid A are well conserved among Gram-negative bacterial species. The core OS connecting lipid A with O-antigen is divided into inner and outer parts. Five core types, K-12 and R1-R4, are identified in Escherichia coli, with the common inner part composed of Kdo (ketodeoxyoctulosonic acid) and Hep (heptose) residues and the outer part made of various sugar residues. O-antigen is the most variable part used for serotyping of pathogenic Escherichia coli, where about 170 types are known. All three domains are involved in toxicity, pathogenicity, antimicrobial resistance and other activities.

KDO2-lipid A biosynthesis, Raetz pathway, LpxL-LpxM type (module M00060, partly present)
1. UDP-N-acetyl-alpha-D-glucosamine => UDP-3-O-(3-hydroxytetradecanoyl)-N-acetylglucosamine. (3R)-3-Hydroxytetradecanoyl-[acyl-carrier protein] + UDP-N-acetyl-alpha-D-glucosamine <=> Acyl-carrier protein + UDP-3-O-(3-hydroxytetradecanoyl)-N-acetylglucosamine (R04567, EC 2.3.1.129). Catalysed by UDP-N-acetylglucosamine acyltransferase: IMCC26134_02150.
2. UDP-3-O-(3-hydroxytetradecanoyl)-N-acetylglucosamine => UDP-3-O-(3-hydroxytetradecanoyl)-D-glucosamine. UDP-3-O-(3-hydroxytetradecanoyl)-N-acetylglucosamine + H2O <=> UDP-3-O-(3-hydroxytetradecanoyl)-D-glucosamine + Acetate (R04587, EC 3.5.1.108). Catalysed by UDP-3-O-[3-hydroxymyristoyl] N-acetylglucosamine deacetylase / 3-hydroxyacyl-[acyl-carrier-protein] dehydratase: IMCC26134_02145.
3. UDP-3-O-(3-hydroxytetradecanoyl)-D-glucosamine => UDP-2,3-bis(3-hydroxytetradecanoyl)glucosamine. UDP-3-O-(3-hydroxytetradecanoyl)-D-glucosamine + (3R)-3-Hydroxytetradecanoyl-[acyl-carrier protein] <=> UDP-2,3-bis(3-hydroxytetradecanoyl)glucosamine + Acyl-carrier protein (R04550, EC 2.3.1.191). Catalysed by UDP-3-O-[3-hydroxymyristoyl] glucosamine N-acyltransferase: IMCC26134_11075.
4. UDP-2,3-bis(3-hydroxytetradecanoyl)glucosamine => Lipid X. UDP-2,3-bis(3-hydroxytetradecanoyl)glucosamine + H2O <=> UMP + Lipid X (R04549, EC 3.6.1.54). Catalysed by UDP-2,3-diacylglucosamine hydrolase: IMCC26134_06985.
5. UDP-2,3-bis(3-hydroxytetradecanoyl)glucosamine + Lipid X => Lipid A disaccharide. UDP-2,3-bis(3-hydroxytetradecanoyl)glucosamine + Lipid X <=> UDP + Lipid A disaccharide (R04606, EC 2.4.1.182). Catalysed by lipid-A-disaccharide synthase: IMCC26134_08720.
6. Lipid A disaccharide => 2,3,2'3'-Tetrakis(3-hydroxytetradecanoyl)-D-glucosaminyl-1,6-beta-D-glucosamine 1,4'-bisphosphate. ATP + Lipid A disaccharide <=> ADP + 2,3,2'3'-Tetrakis(3-hydroxytetradecanoyl)-D-glucosaminyl-1,6-beta-D-glucosamine 1,4'-bisphosphate (R04657, EC 2.7.1.130). Catalysed by tetraacyldisaccharide 4'-kinase: IMCC26134_08805.
7. 2,3,2'3'-Tetrakis(3-hydroxytetradecanoyl)-D-glucosaminyl-1,6-beta-D-glucosamine 1,4'-bisphosphate => 3-Deoxy-D-manno-octulosonyl-lipid IV(A). 2,3,2'3'-Tetrakis(3-hydroxytetradecanoyl)-D-glucosaminyl-1,6-beta-D-glucosamine 1,4'-bisphosphate + CMP-3-deoxy-D-manno-octulosonate <=> 3-Deoxy-D-manno-octulosonyl-lipid IV(A) + CMP (R04658, EC 2.4.99.12). Catalysed by 3-deoxy-D-manno-octulosonic-acid transferase: IMCC26134_06225.
8. 3-Deoxy-D-manno-octulosonyl-lipid IV(A) => KDO2-lipid IVA. 3-Deoxy-D-manno-octulosonyl-lipid IV(A) + CMP-3-deoxy-D-manno-octulosonate <=> KDO2-lipid IVA + CMP (R05074, EC 2.4.99.13). Catalysed by 3-deoxy-D-manno-octulosonic-acid transferase: IMCC26134_06225.
9. KDO2-lipid IVA => Lauroyl-KDO2-lipid IV(A). Reaction R05146. No gene is listed for this step.
10. Lauroyl-KDO2-lipid IV(A) => KDO2-lipid A. Reaction R05075. No gene is listed for this step.

Further reactions
  3-Deoxy-D-manno-octulosonyl-lipid IV(A) + CMP-3-deoxy-D-manno-octulosonate <=> Di[3-deoxy-D-manno-octulosonyl]-lipid IV(A) + CMP (R06285, EC 2.4.99.13). Catalysed by 3-deoxy-D-manno-octulosonic-acid transferase: IMCC26134_06225.
